One subsystem of Path2Models BMID000000141482, a genome-scale metabolic model of Chlamydia trachomatis (strain L2c): 17 reactions and 17 genes.
The model assigns no subsystems; reactions are grouped by the KEGG pathway of their KEGG reaction, so a group may be only a fragment of its pathway. Arrows are two-way because the pipeline did not curate directions.

reaction | equation | compartment | EC | gene rule | PMID
L-serine hydro-lyase [adding 1-C-(indol-3-yl)glycerol 3-phosphate; L-tryptophan and glyceraldehyde-3-phosphate-forming] | H2O + D-glyceraldehyde 3-phosphate + L-tryptophan zwitterion ⇌ L-serine + (1S,2R)-1-C-(indol-3-yl)glycerol 3-phosphate(2-) | intracellular | 4.2.1.20 | CTL2C_731 or CTL2C_916 or MetaCyc_GJU4_176_MONOMER | -
(1S,2R)-1-C-(indol-3-yl)glycerol 3-phosphate D-glyceraldehyde-3-phosphate-lyase | indole + D-glyceraldehyde 3-phosphate ⇌ (1S,2R)-1-C-(indol-3-yl)glycerol 3-phosphate(2-) | intracellular | 4.1.2.8, 4.2.1.20 | CTL2C_916 or MetaCyc_GJU4_176_MONOMER | -
1-(2-Carboxyphenylamino)-1-deoxy-D-ribulose-5-phosphate carboxy-lyase(cyclizing) | H(+) + 1-(2-carboxylatophenylamino)-1-deoxy-D-ribulose 5-phosphate(3-) ⇌ CO(2) + H2O + (1S,2R)-1-C-(indol-3-yl)glycerol 3-phosphate(2-) | intracellular | 4.1.1.48 | MetaCyc_GJU4_345_MONOMER | -
L-serine hydro-lyase (adding indole; L-tryptophan-forming) | H2O + L-tryptophan zwitterion ⇌ indole + L-serine | intracellular | 4.2.1.122, 4.2.1.20 | CTL2C_731 or CTL2C_916 or MetaCyc_GJU4_176_MONOMER | -
Phosphoenolpyruvate:D-erythrose-4-phosphate C-(1-carboxyvinyl)transferase (phosphate hydrolysing, 2-carboxy-2-oxoethyl-forming) | H2O + D-erythrose 4-phosphate(2-) + phosphoenolpyruvate ⇌ 7-phospho-2-dehydro-3-deoxy-D-arabino-heptonate + phosphate | intracellular | 2.5.1.54, 4.1.2.15 | CTL2C_136 or MetaCyc_GJU4_403_MONOMER | -
2-Dehydro-3-deoxy-D-arabino-heptonate 7-phosphate phosphate-lyase (cyclyzing) | (-)-3-dehydroquinate + phosphate ⇌ 7-phospho-2-dehydro-3-deoxy-D-arabino-heptonate | intracellular | 4.2.3.4, 4.6.1.3 | CTL2C_350 or MetaCyc_GJU4_390_MONOMER | -
Phosphoenolpyruvate:3-phosphoshikimate 5-O-(1-carboxyvinyl)-transferase | 3-phosphoshikimate + phosphoenolpyruvate ⇌ 5-O-(1-carboxylatovinyl)-3-phosphonatoshikimate + phosphate | intracellular | 2.5.1.19 | CTL2C_688 or MetaCyc_GJU4_387_MONOMER | -
5-O-(1-Carboxyvinyl)-3-phosphoshikimate phosphate-lyase (chorismate-forming) | chorismate(2-) + phosphate ⇌ 5-O-(1-carboxylatovinyl)-3-phosphonatoshikimate | intracellular | 4.2.3.5 | CTL2C_723 or MetaCyc_GJU4_389_MONOMER | -
Shikimate:NADP+ 3-oxidoreductase | H(+) + NADPH + 3-Dehydroshikimate ⇌ NADP(+) + shikimate | intracellular | 1.1.1.25, 1.1.1.282 | CTL2C_38 or MetaCyc_GJU4_391_MONOMER | -
Shikimate:pyrroloquinoline-quinone 3-oxidoreductase | 3-Dehydroshikimate + pyrroloquinoline quinol(3-) ⇌ pyrroloquinoline quinone + shikimate | intracellular | 1.1.5.8, 1.1.99.25 | CTL2C_38 | -
shikimate:NAD+ 3-oxidoreductase | H(+) + NADH(2-) + 3-Dehydroshikimate ⇌ shikimate + NAD(+) | intracellular | 1.1.1.-, 1.1.1.25, 1.1.1.282 | CTL2C_38 | -
ATP:shikimate 3-phosphotransferase | H(+) + 3-phosphoshikimate + ADP ⇌ ATP + shikimate | intracellular | 2.7.1.71 | MetaCyc_GJU4_388_MONOMER | -
3-Dehydroquinate hydro-lyase | H2O + 3-Dehydroshikimate ⇌ (-)-3-dehydroquinate | intracellular | 4.2.1.10 | CTL2C_38 or MetaCyc_GJU4_391_MONOMER | -
N-(5-Phospho-D-ribosyl)anthranilate:pyrophosphate phosphoribosyl-transferase | anthranilate + 5-phosphoribosyl diphosphate ⇌ diphosphate(3-) + N-(5-phosphonato-beta-D-ribosyl)anthranilate | intracellular | 2.4.2.18 | - | -
N-(5-Phospho-beta-D-ribosyl)anthranilate ketol-isomerase | N-(5-phosphonato-beta-D-ribosyl)anthranilate ⇌ 1-(2-carboxylatophenylamino)-1-deoxy-D-ribulose 5-phosphate(3-) | intracellular | 5.3.1.24 | CTL2C_17 or MetaCyc_GJU4_345_MONOMER | -
L-Phenylalanine:2-oxoglutarate aminotransferase | 2-oxoglutarate + L-phenylalanine ⇌ keto-phenylpyruvate + L-glutamate | intracellular | 2.6.1.1, 2.6.1.24, 2.6.1.42, 2.6.1.5, 2.6.1.57, 2.6.1.58, 2.6.1.60, 2.6.1.7, 2.6.1.9 | MetaCyc_GJU4_672_MONOMER | -
Chorismate pyruvate-lyase (amino-accepting) | H(+) + anthranilate + pyruvate + L-glutamate ⇌ chorismate(2-) + L-glutamine zwitterion | intracellular | 4.1.3.27 | - | -

Genes: CTL2C_731, CTL2C_916, MetaCyc_GJU4_176_MONOMER, CTL2C_136, MetaCyc_GJU4_403_MONOMER, CTL2C_723, MetaCyc_GJU4_389_MONOMER, CTL2C_17, MetaCyc_GJU4_345_MONOMER, CTL2C_688, MetaCyc_GJU4_387_MONOMER, CTL2C_38, MetaCyc_GJU4_391_MONOMER, CTL2C_350, MetaCyc_GJU4_390_MONOMER, MetaCyc_GJU4_388_MONOMER, MetaCyc_GJU4_672_MONOMER

Subsystem: Phenylalanine, tyrosine and tryptophan biosynthesis